A KEGG organism pathway
Organism: Francisella tularensis subsp. tularensis NE061598 (Prokaryotes > Bacteria > other Gammaproteobacteria > Francisella)
Projected from a reference pathway through KEGG orthologs, so not all of it need apply to this organism.

Genes:
- NE061598_03695: Transcription-repair coupling factor,ATP-dependent [K03723; EC 5.6.2.4]
- NE061598_09725: DNA excision repair enzyme, subunit
- NE061598_06955: excinuclease ABC subunit
- NE061598_04470: DNA excision repair enzyme, subunit

Name of this pathway: Nucleotide excision repair - Francisella tularensis subsp. tularensis NE061598
KEGG pathway ftr03420
Class: Genetic Information Processing > Replication and repair

Nucleotide excision repair (NER) is a mechanism to recognize and repair bulky DNA damage caused by compounds, environmental carcinogens, and exposure to UV-light. In humans hereditary defects in the NER pathway are linked to at least three diseases: xeroderma pigmentosum (XP), Cockayne syndrome (CS), and trichothiodystrophy (TTD). The repair of damaged DNA involves at least 30 polypeptides within two different sub-pathways of NER known as transcription-coupled repair (TCR-NER) and global genome repair (GGR-NER). TCR refers to the expedited repair of lesions located in the actively transcribed strand of genes by RNA polymerase II (RNAP II). In GGR-NER the first step of damage recognition involves XPC-hHR23B complex together with XPE complex (in prokaryotes, uvrAB complex). The following steps of GGR-NER and TCR-NER are similar.
